# Vancomycin resistance - Maribacter sp. 1_2014MBL_MicDiv
KEGG pathway marm01502
Organism: Maribacter sp. 1_2014MBL_MicDiv (Prokaryotes > Bacteria > Bacteroidota > Maribacter)
Projected from a reference pathway through KEGG orthologs, so not all of it need apply to this organism.
Class: Human Diseases > Drug resistance: antimicrobial

[Genes]
  YQ22_01520: peptidase M15 [K08641; EC 3.4.13.22]
  YQ22_03400: D-alanine--D-alanine ligase [K01921; EC 6.3.2.4]
  YQ22_07550: alanine racemase [K01775; EC 5.1.1.1]
  YQ22_04495: UDP-N-acetylmuramoyl-tripeptide--D-alanyl-D-alanine ligase [K01929; EC 6.3.2.10]
  YQ22_03975: phospho-N-acetylmuramoyl-pentapeptide-transferase [K01000; EC 2.7.8.13]
  YQ22_03960: UDP-diphospho-muramoylpentapeptide beta-N-acetylglucosaminyltransferase [K02563; EC 2.4.1.227]
